GCA_900447045.1 (dienerlab/2026_strain_course): lactose degradation III
Organism: an organism or community that the file does not name
6 reactions and 24 genes.

reaction | equation | compartment | EC | gene rule | PMID
rxn00816_c0: Lactose galactohydrolase | H2O + LACT -> D-Glucose + Galactose | cytosol | 3.2.1.108 | UAWH01000005_1_277 or UAWH01000005_1_278 or UAWH01000005_1_342 or UAWH01000005_1_357 or UAWH01000005_1_436 or UAWH01000005_1_587 or UAWH01000005_1_97 or UAWH01000014_1_1016 or UAWH01000014_1_1048 or UAWH01000014_1_1067 or UAWH01000014_1_1170 or UAWH01000014_1_1174 or UAWH01000014_1_139 or UAWH01000014_1_298 or UAWH01000014_1_393 or UAWH01000014_1_496 or UAWH01000014_1_516 or UAWH01000014_1_882 or UAWH01000014_1_965 or UAWH01000015_1_117 or UAWH01000015_1_76 or UAWH01000016_1_253 or UAWH01000017_1_132 or UAWH01000018_1_222 | -
rxn15136_c0: Lactose galactohydrolase | H2O + beta-Lactose -> beta-D-Glucose + beta D-Galactose | cytosol | 3.2.1.108 | UAWH01000014_1_1016 or UAWH01000014_1_139 or UAWH01000014_1_496 or UAWH01000014_1_965 | -
rxn15230_c0: Lactose galactohydrolase | H2O + LACT -> Galactose + ALPHA-D-GLUCOSE | cytosol | 3.2.1.108 | UAWH01000005_1_277 or UAWH01000005_1_278 or UAWH01000005_1_342 or UAWH01000005_1_357 or UAWH01000005_1_436 or UAWH01000005_1_587 or UAWH01000005_1_97 or UAWH01000014_1_1016 or UAWH01000014_1_1048 or UAWH01000014_1_1067 or UAWH01000014_1_1170 or UAWH01000014_1_1174 or UAWH01000014_1_139 or UAWH01000014_1_298 or UAWH01000014_1_393 or UAWH01000014_1_496 or UAWH01000014_1_516 or UAWH01000014_1_882 or UAWH01000014_1_965 or UAWH01000015_1_117 or UAWH01000015_1_76 or UAWH01000016_1_253 or UAWH01000017_1_132 or UAWH01000018_1_222 | -
rxn15582_c0: Lactose galactohydrolase | H2O + LACT -> beta D-Galactose + ALPHA-D-GLUCOSE | cytosol | 3.2.1.108 | UAWH01000014_1_1016 or UAWH01000014_1_139 or UAWH01000014_1_496 or UAWH01000014_1_965 | -
rxn15588_c0: Lactase | H2O + LACT -> beta-D-Glucose + beta D-Galactose | cytosol | 3.2.1.108 | UAWH01000014_1_1016 or UAWH01000014_1_139 or UAWH01000014_1_496 or UAWH01000014_1_965 | -
rxn35560_c0: Lactose galactohydrolase | H2O + beta-Lactose -> D-Glucose + Galactose | cytosol | 3.2.1.108 | UAWH01000014_1_1016 or UAWH01000014_1_139 or UAWH01000014_1_496 or UAWH01000014_1_965 | -